One subsystem of Model Exported from COBRA Toolbox (emilpaulitz/PCM), a genome-scale metabolic model of an organism or community that the file does not name: 6 reactions and 10 genes.

reaction | equation | compartment | EC | gene rule | PMID
L-aspartate:oxygen oxidoreductase | O2, oxygen + Aspartate => Hydrogen peroxide + iminoaspartate | chloroplast | 1.4.3.16 | - | -
Quinolinate synthase | Dihydroxyacetone phosphate + iminoaspartate => 2 H2O, water + Orthophosphate + H+, proton + quinolinate | chloroplast | 2.5.1.72 | - | -
deamido-NAD+:L-glutamine amido-ligase (AMP-forming) | H2O, water + Adenosine 5-triphosphate + Glutamine + Deamino-NAD+ => NAD+ + Diphosphate, Pyrophosphate + Adenosine 5-monophosphate + Glutamate + H+, proton | chloroplast | 6.3.5.1 | Potri.003G143700 or Potri.001G087400 | -
quinolinic acid phosphoribosyltransferase | 2 H+, proton + 5-Phosphoribosyl 1-pyrophosphate + quinolinate => CO2, carbon dioxide + Diphosphate, Pyrophosphate + Nicotinic acid ribonucleotide | chloroplast | 2.4.2.19 | LOC113310050 or LOC113320837 or lcl_NC_039366.1_prot_XP_026414390.1_5926 or lcl_NC_039368.1_prot_XP_026424516.1_2029 or lcl_NC_039368.1_prot_XP_026424517.1_2030 | -
ATP:nicotinamide-nucleotide adenylyltransferase | Adenosine 5-triphosphate + H+, proton + Nicotinic acid ribonucleotide => Diphosphate, Pyrophosphate + Deamino-NAD+ | chloroplast | 2.7.7.1, 2.7.7.18 | Potri.005G032300 or Potri.013G021900 or Potri.T047200 | -
deamido-NAD+:ammonia ligase (AMP-forming) | Adenosine 5-triphosphate + Ammonia + Deamino-NAD+ => NAD+ + Diphosphate, Pyrophosphate + Adenosine 5-monophosphate + H+, proton | chloroplast | 6.3.1.5, 6.3.5.1 | unknown gene | -

Subsystem: MetaCyc:NAD de novo biosynthesis I